One subsystem of AGORA2 Escherichia coli O26 H11 str CFSAN001629, a genome-scale metabolic model of Escherichia coli O26 H11 str CFSAN001629, version 2.01: 33 reactions and 41 genes.

1. 6-phospho-beta-glucosidase, EC 3.2.1.86
   H2O + Salicin 6-phosphate => 2-(Hydroxymethyl)phenol + D-Glucose 6-phosphate  (cytosol)
   Genes: CFSAN001629_RS06775 or CFSAN001629_RS20055 or CFSAN001629_RS08020

2. alpha-D-Glucose 6-phosphate ketol-isomerase, EC 5.3.1.9
   D-Glucose 6-phosphate <=> beta-D-glucose 6-phosphate  (cytosol)
   Genes: CFSAN001629_RS11970

3. beta-D-Glucose 6-phosphate ketol-isomerase, EC 5.3.1.9
   beta-D-glucose 6-phosphate <=> D-Fructose 6-phosphate  (cytosol)
   Genes: CFSAN001629_RS11970

4. Phosphofructokinase, EC 2.7.1.11
   ATP + D-Fructose 6-phosphate => ADP + D-Fructose 1,6-bisphosphate + H+  (cytosol)
   Genes: 1232150.3.3710_23.peg or 1232150.3.4984_22.peg

5. Fructose-Bisphosphate Aldolase, EC 4.1.2.13
   D-Fructose 1,6-bisphosphate <=> Dihydroxyacetone phosphate + Glyceraldehyde 3-phosphate  (cytosol)
   Genes: 1232150.3.1464_5.peg or 1232150.3.4026_4.peg

6. Triose-Phosphate Isomerase, EC 5.3.1.1
   Dihydroxyacetone phosphate <=> Glyceraldehyde 3-phosphate  (cytosol)
   Genes: 1232150.3.4980_45.peg

7. Glyceraldehyde-3-Phosphate Dehydrogenase, EC 1.2.1.12, 1.2.1.59
   Glyceraldehyde 3-phosphate + NAD+ + phosphate <=> 3-Phospho-D-glyceroyl phosphate + H+ + NADH  (cytosol)
   Genes: 1232150.3.2037_11.peg

8. Acylphosphatase, EC 3.6.1.7
   3-Phospho-D-glyceroyl phosphate + H2O => 3-Phospho-D-glycerate + H+ + phosphate  (cytosol)
   Genes: CFSAN001629_RS08190

9. Phosphoglycerate Kinase, EC 2.7.2.3
   3-Phospho-D-glycerate + ATP <=> 3-Phospho-D-glyceroyl phosphate + ADP  (cytosol)
   Genes: 1232150.3.1465_30.peg

10. Phosphoglycerate Mutase, EC 5.4.2.1, 5.4.2.11, 5.4.2.12
   D-Glycerate 2-phosphate <=> 3-Phospho-D-glycerate  (cytosol)
   Genes: 1232150.3.1286_33.peg or 1232150.3.3346_33.peg

11. Fructose-Bisphosphatase, EC 3.1.3.11
   D-Fructose 1,6-bisphosphate + H2O => D-Fructose 6-phosphate + phosphate  (cytosol)
   Genes: 1232150.3.1474_10.peg or 1232150.3.3008_8.peg or 1232150.3.4974_10.peg

12. Glucose-6-Phosphate Isomerase, EC 5.3.1.9
   D-Glucose 6-phosphate <=> D-Fructose 6-phosphate  (cytosol)
   Genes: 1232150.3.3148_27.peg

13. phosphoglucomutase, EC 5.4.2.2
   beta D-Glucose 1-phosphate <=> beta-D-glucose 6-phosphate  (cytosol)
   Genes: CFSAN001629_RS10770

14. Phosphoglucomutase, EC 5.4.2.2, 5.4.2.5, 5.4.2.8
   D-Glucose 1-phosphate <=> D-Glucose 6-phosphate  (cytosol)
   Genes: CFSAN001629_RS15510

15. Salicin 6 phosphate glucohydrolase, EC 3.2.1.86
   H2O + Salicin 6-phosphate => 2-(Hydroxymethyl)phenol + beta-D-glucose 6-phosphate  (cytosol)
   Genes: CFSAN001629_RS01825 or (CFSAN001629_RS08020 or CFSAN001629_RS20055 or CFSAN001629_RS06775)

16. Arbutin 6-phosphate glucohydrolase, EC 3.2.1.86
   Arbutin 6-phosphate + H2O => D-Glucose 6-phosphate + Hydroquinone  (cytosol)
   Genes: CFSAN001629_RS08020 or CFSAN001629_RS20055 or CFSAN001629_RS06775

17. Arbutin 6-phosphate glucohydrolase, EC 3.2.1.86
   Arbutin 6-phosphate + H2O => beta-D-glucose 6-phosphate + Hydroquinone  (cytosol)
   Genes: CFSAN001629_RS01825 or (CFSAN001629_RS06775 or CFSAN001629_RS08020 or CFSAN001629_RS20055)

18. Acetyl Coenzyme A Synthetase, EC 6.2.1.1
   Acetate + ATP + CoA => Acetyl-CoA + AMP + Diphosphate  (cytosol)
   Genes: CFSAN001629_RS11735

19. pyruvate dehydrogenase (dihydrolipoamide) reversible, EC 2.3.1.12
   S-Acetyldihydrolipoamide + CoA <=> Acetyl-CoA + dihydrolipoamide  (cytosol)
   Genes: CFSAN001629_RS25295

20. pyruvate dehydrogenase (dihydrolipoamide dehydrogenase), EC 1.8.1.4
   dihydrolipoamide + NAD+ => H+ + lipoamide + NADH  (cytosol)
   Genes: CFSAN001629_RS25290 or CFSAN001629_RS25290 or CFSAN001629_RS19270

21. alcohol dehydrogenase (ethanol), EC 1.1.1.1, 1.1.1.71
   Ethanol + NAD+ <=> Acetaldehyde + H+ + NADH  (cytosol)
   Genes: CFSAN001629_RS05370 or CFSAN001629_RS13190 or CFSAN001629_RS02775 or CFSAN001629_RS07100 or CFSAN001629_RS05050

22. 6-phospho-beta-glucosidase, EC 3.2.1.86
   6-Phospho-beta-D-glucosyl-(1,4)-D-glucose + H2O => D-Glucose 6-phosphate + D-glucose  (cytosol)
   Genes: CFSAN001629_RS08020 or CFSAN001629_RS20055 or CFSAN001629_RS06775

23. aldose 1-epimerase (glucose), reversible, EC 5.1.3.3
   beta D-glucose <=> D-glucose  (cytosol)
   Genes: CFSAN001629_RS11075

24. Hexokinase (D-Glucose:ATP), EC 2.7.1.1, 2.7.1.2
   ATP + D-glucose => ADP + D-Glucose 6-phosphate + H+  (cytosol)
   Genes: CFSAN001629_RS01090

25. Enolase, EC 4.2.1.11
   D-Glycerate 2-phosphate <=> H2O + Phosphoenolpyruvate  (cytosol)
   Genes: 1232150.3.5212_3.peg

26. Pyruvate Kinase, EC 2.7.1.40
   ADP + H+ + Phosphoenolpyruvate => ATP + Pyruvate  (cytosol)
   Genes: 1232150.3.3761_36.peg or 1232150.3.4834_36.peg

27. L-Lactate Dehydrogenase, EC 1.1.1.27
   L-lactate + NAD+ <=> H+ + NADH + Pyruvate  (cytosol)
   Genes: CFSAN001629_RS14485

28. phosphoenolpyruvate synthase, EC 2.7.9.2
   ATP + H2O + Pyruvate => AMP + 2 H+ + Phosphoenolpyruvate + phosphate  (cytosol)
   Genes: CFSAN001629_RS09225

29. fructose-1-phosphate kinase, EC 2.7.1.56
   ATP + D-Fructose 1-phosphate => ADP + D-Fructose 1,6-bisphosphate + H+  (cytosol)
   Genes: CFSAN001629_RS01685 and unknown gene

30. Glucose-1-phosphatase, irreversible
   D-Glucose 1-phosphate + H2O => D-glucose + phosphate  (cytosol)
   Genes: CFSAN001629_RS08485

31. glucose-1-phosphate adenylyltransferase, EC 2.7.7.27
   ATP + D-Glucose 1-phosphate + H+ => ADP alpha-D-glucoside(2-) + Diphosphate  (cytosol)
   Genes: CFSAN001629_RS18315 and unknown gene

32. ATPD-glucose 6-phosphotransferase, EC 2.7.1.1
   ATP + beta D-glucose => ADP + beta-D-glucose 6-phosphate + H+  (cytosol)
   Genes: CFSAN001629_RS01090

33. Phosphofructokinase, EC 2.7.1.11
   ATP + D-Tagatose 6-phosphate => ADP + H+ + D-Tagatose 1,6-biphosphate  (cytosol)
   Genes: (unknown gene and CFSAN001629_RS01685) or CFSAN001629_RS03255

Subsystem: Glycolysis/gluconeogenesis